Path2Models BMID000000142027: Folate biosynthesis
Organism: Marinitoga piezophila (strain DSM 14283 / JCM 11233 / KA3)
9 reactions and 8 genes.
The model assigns no subsystems; reactions are grouped by the KEGG pathway of their KEGG reaction, so a group may be only a fragment of its pathway. Arrows are two-way because the pipeline did not curate directions.

1. 7,8-dihydropteroate:L-glutamate ligase (ADP-forming) (MNXR32670_i), EC 6.3.2.12, 6.3.2.17
   H(+) + dihydrofolate(2-) + ADP + phosphate <=> ATP + L-glutamate + 7,8-dihydropteroate  (intracellular)
   Genes: Marpi_1772 or MetaCyc_GI5V_1771_MONOMER

2. Tetrahydrofolyl-[Glu](n):L-glutamate gamma-ligase (ADP-forming) (MNXR36005_i), EC 6.3.2.17
   Tetrahydrofolyl-[Glu](n) + ATP + L-glutamate <=> Tetrahydrofolyl-[Glu](n) + ADP + phosphate  (intracellular)
   Genes: Marpi_1772

3. Tetrahydrofolate:L-glutamate gamma-ligase (ADP-forming) (MNXR55940_i), EC 6.3.2.17
   ATP + (6S)-5,6,7,8-tetrahydrofolate + L-glutamate <=> a tetrahydrofolate-glutamate + ADP + phosphate  (intracellular)
   Genes: Marpi_1772

4. chorismate:L-glutamine aminotransferase (MNXR30623_i), EC 2.6.1.85
   chorismate(2-) + L-glutamine zwitterion <=> 4-amino-4-deoxychorismate(1-) + L-glutamate  (intracellular)
   Genes: MetaCyc_GI5V_1960_MONOMER

5. 4-amino-4-deoxychorismate pyruvate-lyase (MNXR467_i), EC 4.1.3.38
   H(+) + pyruvate + 4-aminobenzoate <=> 4-amino-4-deoxychorismate(1-)  (intracellular)
   Genes: MetaCyc_GI5V_263_MONOMER

6. GTP 8,9-lyase (cyclic pyranopterin monophosphate-forming) (MNXR61132_i), EC 4.1.99.18
   H2O + GTP <=> diphosphate(3-) + cyclic pyranopterin monophosphate hydrate  (intracellular)
   Genes: Marpi_1498 or Marpi_1499

7. R09395 (MNXR61133_i)
   cyclic pyranopterin monophosphate hydrate + 2 a sulfur acceptor <=> Molybdopterin  (intracellular)
   Genes: Marpi_1141

8. 5,6,7,8-tetrahydrofolate:NADP+ oxidoreductase (MNXR1561_i), EC 1.5.1.3
   H(+) + dihydrofolate(2-) + NADPH <=> NADP(+) + (6S)-5,6,7,8-tetrahydrofolate  (intracellular)
   Genes: MetaCyc_GI5V_90_MONOMER

9. 7-aminomethyl-7-carbaguanine:NADP+ oxidoreductase (MNXR8748_i), EC 1.7.1.13
   3 H(+) + 7-cyano-7-deazaguanine + 2 NADPH <=> 7-ammoniomethyl-7-deazaguanine + 2 NADP(+)  (intracellular)